Vitamin B2 metabolism in Salmonella enterica subsp enterica serovar Agona str 55 U 08
Subsystem of AGORA2 Salmonella enterica subsp enterica serovar Agona str 55 U 08, a genome-scale metabolic model of Salmonella enterica subsp enterica serovar Agona str 55 U 08, version 2.01. It holds 15 reactions and 18 genes.

1. 3,4-Dihydroxy-2-butanone-4-phosphate synthase (DB4PS), EC 4.1.99.12
   D-ribulose 5-phosphate(2-) -> 3,4-dihydroxy-2-butanone 4-phosphate + Formate + proton  (cytosol)
   Genes: 1265663.3.4283_6.peg
   MetaNetX MNXR26412

2. riboflavin synthase (RBFSa), EC 2.5.1.9
   4-(1-D-Ribitylamino)-5-aminouracil + 3,4-dihydroxy-2-butanone 4-phosphate -> 6,7-Dimethyl-8-(1-D-ribityl)lumazine + 2 Water + hydrogenphosphate  (cytosol)
   Genes: 1265663.3.396_8.peg
   MetaNetX MNXR82301

3. riboflavin synthase (RBFSb), EC 2.5.1.9
   2 6,7-Dimethyl-8-(1-D-ribityl)lumazine -> 4-(1-D-Ribitylamino)-5-aminouracil + Riboflavin  (cytosol)
   Genes: 1265663.3.1194_10.peg
   MetaNetX MNXR84099

4. CTP:riboflavin 5-phosphotransferase (RBF5PT)
   CTP + Riboflavin <-> CDP + FMN + proton  (cytosol)
   Genes: WP_000706466.1

5. Acid Phosphatase (FMN) (ACP1_FMN_), EC 3.1.3.2
   FMN + Water -> hydrogenphosphate + Riboflavin  (cytosol)
   Genes: WP_000985574.1 or WP_000217910.1
   MetaNetX MNXR68280

6. Riboflavin Kinase (RBFK), EC 2.7.1.26
   ATP + Riboflavin -> ADP + FMN + proton  (cytosol)
   Genes: 1265663.3.2584_19_17.peg
   KEGG R00549; MetaNetX MNXR103429

7. FMN Adenylyltransferase (FMNAT), EC 2.7.7.2
   ATP + FMN + proton -> Flavin adenine dinucleotide oxidized + Diphosphate  (cytosol)
   Genes: 1265663.3.2584_19_17.peg
   Rhea 17240; KEGG R00161; MetaNetX MNXR95501

8. diaminohydroxyphosphoribosylaminopryrimidine deaminase (25drapp) (DHPPDA2), EC 3.5.4.26
   2,5-Diamino-6-(ribosylamino)-4-(3H)-pyrimidinone 5-phosphate + Water + proton -> 5-Amino-6-(5-phosphoribosylamino)uracil + Ammonium  (cytosol)
   Genes: 1265663.3.395_2_5.peg

9. 5-amino-6-(5-phosphoribosylamino)uracil reductase (APRAUR), EC 1.1.1.193
   5-Amino-6-(5-phosphoribosylamino)uracil + proton + Nicotinamide adenine dinucleotide phosphate - reduced -> 5-Amino-6-(5-phosphoribitylamino)uracil + Nicotinamide adenine dinucleotide phosphate  (cytosol)
   Genes: 1265663.3.395_2_5.peg
   MetaNetX MNXR745

10. pyrimidine phosphatase (PMDPHT), EC 3.1.3.-
   5-Amino-6-(5-phosphoribitylamino)uracil + Water -> 4-(1-D-Ribitylamino)-5-aminouracil + hydrogenphosphate  (cytosol)
   Genes: WP_000830109.1
   MetaNetX MNXR4352

11. Ferroxidase (FERO), EC 1.16.3.1
   4 Fe2+ + 4 proton + O2 -> 4 Fe3+ + 2 Water  (cytosol)
   Genes: SA55_RS13290
   MetaNetX MNXR2250

12. GTP cyclohydrolase II (GTPCII), EC 3.5.4.25
   GTP + 3 Water -> 2,5-Diamino-6-hydroxy-4-(5-phosphoribosylamino)-pyrimidine + Formate + 2 proton + Diphosphate  (cytosol)
   Genes: 1265663.3.2234.peg
   MetaNetX MNXR2835

13. diaminohydroxyphosphoribosylaminopyrimidine deaminase (DHPPDA), EC 3.5.4.26
   2,5-Diamino-6-hydroxy-4-(5-phosphoribosylamino)-pyrimidine + Water + proton -> 5-Amino-6-(5-phosphoribosylamino)uracil + Ammonium  (cytosol)
   Genes: SA55_RS08555 and SA55_RS08555
   MetaNetX MNXR82287

14. GTP diphosphokinase (GTPDPK), EC 2.7.6.5
   ATP + GTP -> AMP + Guanosine 3-diphosphate 5-triphosphate + proton  (cytosol)
   Genes: SA55_RS10440 or SA55_RS13700
   MetaNetX MNXR69192

15. 5-Nucleotidase (dTMP) (NTD5_a), EC 3.1.3.35, 3.1.3.5, 3.1.3.89
   Water + NMN -> hydrogenphosphate + N-Ribosylnicotinamide  (cytosol)
   Genes: (SA55_RS08935 or SA55_RS18450 or SA55_RS24100) or SA55_RS19775
   MetaNetX MNXR15016